AGORA2 Acinetobacter baumannii OIFC110, a genome-scale metabolic model of Acinetobacter baumannii OIFC110: subsystems with one or two reactions

Polycyclic aromatic hydrocarbon degradation
1. Salicylate hydroxylase (EC 1.14.13.1)
   1-Hydroxy-2-naphthoate + 2 H+ + NADH + O2 -> 1,2-Naphthalenediol + CO2 + H2O + NAD+  (cytosol)
   Genes: ACIN5110_RS14035
2. salicylate,NADH:oxygen oxidoreductase (1-hydroxylating, decarboxylating), EC 1.14.13.1
   H+ + NADH + O2 + Salicylic acid, o-Hydroxybenzoic acid -> Catechol + CO2 + H2O + NAD+  (cytosol)
   Genes: ACIN5110_RS14035

Carbon fixation pathways in prokaryotes
1. 3-Hydroxypropionyl-CoA hydro-lyase
   3-hydroxypropanoyl-CoA(4-) <-> H2O + acryloyl-CoA(4-)  (cytosol)
   Genes: ACIN5110_RS06070 or ACIN5110_RS15560 or ACIN5110_RS21945 or ACIN5110_RS18335 or ACIN5110_RS10650 or ACIN5110_RS09370

Aminobenzoate degradation
1. 4-Nitrophenyl phosphate phosphohydrolase, EC 3.1.3.1, 3.1.3.2, 3.1.3.41
   4-nitrophenyl phosphate(2-) + H2O -> H+ + phosphate + 4-Hydroxynitrobenzene, p-Nitrophenol  (cytosol)
   Genes: ACIN5110_RS09880

Phosphonate and phosphinate metabolism
1. 2 aminoethylphosphonate pyruvate transaminase, EC 2.6.1.37
   (2-Aminoethyl)phosphonate + Pyruvate -> L-alanine + Phosphonoacetaldehyde  (cytosol)
   Genes: ACIN5110_RS21975

Nucleotide sugar metabolism
1. Glucose-1-Phosphate Thymidylyltransferase, EC 2.7.7.24
   dTTP + D-Glucose 1-phosphate + H+ -> dTDP-glucose(2-) + Diphosphate  (cytosol)
2. DTDPglucose 4, 6-Dehydratase, EC 4.2.1.46
   dTDP-glucose(2-) -> dTDP-4-dehydro-6-deoxy-alpha-D-glucose(2-) + H2O  (cytosol)

Galactose metabolism
1. UTP-Glucose-1-Phosphate Uridylyltransferase, EC 2.7.7.9
   D-Glucose 1-phosphate + H+ + UTP <-> Diphosphate + UDPglucose  (cytosol)
   Genes: ACIN5110_RS15360
2. UDPglucose 4-Epimerase, EC 5.1.3.2
   UDPglucose <-> UDP-D-galactose(2-)  (cytosol)
   Genes: ACIN5110_RS20950 or ACIN5110_RS15375

tRNA Charging
1. glutamyl-tRNA reductase, EC 1.2.1.70
   L-Glutamyl-tRNA(Glu) + H+ + NADPH -> L-Glutamate 1-semialdehyde + NADP+ + tRNA (Glu)  (cytosol)
   Genes: ACIN5110_RS17590
2. Glutamyl-tRNA synthetase, EC 6.1.1.17
   ATP + L-glutamate + tRNA (Glu) -> AMP + L-Glutamyl-tRNA(Glu) + Diphosphate  (cytosol)
   Genes: ACIN5110_RS13295

Miscellaneous
1. Carboxylic Acid Dissociation, EC 4.2.1.1
   CO2 + H2O <-> H+ + Bicarbonate  (cytosol)
   Genes: ACIN5110_RS13385 or ACIN5110_RS06280

Biosynthesis of siderophore group nonribosomal peptides
1. isochorismatase, EC 3.3.2.1
   H2O + Isochorismate -> 2,3-Dihydro-2,3-dihydroxybenzoate + Pyruvate  (cytosol)
   Genes: ACIN5110_RS13790

Transport, extracellular
1. Indole-3-pyruvate decarboxylase, EC 4.1.1.43, 4.1.1.74
   H+ + Indolepyruvate <-> CO2 + indol-3-ylacetaldehyde  (cytosol)
   Genes: ACIN5110_RS18805

Aminophosphonate metabolism
1. phosphonoacetaldehyde hydrolase, EC 3.11.1.1
   H2O + Phosphonoacetaldehyde -> Acetaldehyde + phosphate  (cytosol)
   Genes: ACIN5110_RS21970

Oxidative phosphorylation
1. Inorganic Diphosphatase, EC 3.6.1.1
   H2O + Diphosphate -> H+ + 2 phosphate  (cytosol)
   Genes: ACIN5110_RS10995

Starch and sucrose metabolism
1. alpha,alpha-trehalose-phosphate synthase (UDP-forming), EC 2.4.1.15
   D-Glucose 6-phosphate + UDPglucose -> H+ + alpha,alpha-Trehalose 6-phosphate + UDP  (cytosol)
   Genes: ACIN5110_RS17425
2. trehalose-phosphatase, EC 3.1.3.12
   H2O + alpha,alpha-Trehalose 6-phosphate -> phosphate + Trehalose  (cytosol)
   Genes: ACIN5110_RS17430